Pathway: Biosynthesis of secondary metabolites - Tympanuchus pallidicinctus (lesser prairie-chicken) (part 2 of 2)
KEGG pathway tpai01110
Organism: Tympanuchus pallidicinctus (lesser prairie-chicken) (Eukaryotes > Animals > Birds > Galliformes)
Derived from the reference map by orthology, which does not show that the pathway is active here.

## Further reactions
  1,2-Diacyl-sn-glycerol <=> Phosphatidate. Phosphatidate + H2O <=> 1,2-Diacyl-sn-glycerol + Orthophosphate (R02239, EC 3.1.3.4). Catalysed by phospholipid phosphatase: PLPP3 (128072449), PLPP2 (128073668), PLPP1 (128074603); phosphatidate phosphatase LPIN: LPIN2 (128090805), LPIN1 (128091134); diacylglycerol diphosphate phosphatase / phosphatidate phosphatase: PLPP4 (128077457), PLPP5 (128090011).
  Phosphatidylserine <=> Phosphatidylethanolamine. Phosphatidylserine <=> Phosphatidylethanolamine + CO2 (R02055, EC 4.1.1.65). Catalysed by phosphatidylserine decarboxylase: PISD (128083772).
  Phosphatidylethanolamine <=> Phosphatidate. Phosphatidylethanolamine + H2O <=> Ethanolamine + Phosphatidate (R02051, EC 3.1.4.4). Catalysed by phospholipase D1/2: PLD1 (128081971); phospholipase D3/4: PLD4 (128085874).
  Phosphatidate <=> CDP-diacylglycerol. CTP + Phosphatidate <=> Diphosphate + CDP-diacylglycerol (R01799, EC 2.7.7.41). Catalysed by phosphatidate cytidylyltransferase: CDS1 (128080201), CDS2 (128090064).
  Phosphatidylcholine <=> Phosphatidate. Phosphatidylcholine + H2O <=> Phosphatidate + Choline (R01310, EC 3.1.4.4). Catalysed by phospholipase D1/2: PLD1; phospholipase D3/4: PLD4.
  Phosphatidate <=> 1-Acyl-sn-glycerol 3-phosphate. Phosphatidate + CoA <=> 1-Acyl-sn-glycerol 3-phosphate + Acyl-CoA (R02241, EC 2.3.1.51). Catalysed by lysophosphatidate acyltransferase: AGPAT2 (128073315), 128083619, 128088797; lysocardiolipin and lysophospholipid acyltransferase: LCLAT1 (128089045); lysophospholipid acyltransferase 1/2: MBOAT2 (128076559), MBOAT1 (128087932); lysophosphatidic acid acyltransferase / lysophosphatidylinositol acyltransferase: AGPAT3 (128076499), AGPAT4 (128080965); lysophosphatidiate acyltransferase: AGPAT5 (128087759).
  1,2-Diacyl-sn-glycerol <=> Phosphatidate. ATP + 1,2-Diacyl-sn-glycerol <=> ADP + Phosphatidate (R02240, EC 2.7.1.107). Catalysed by diacylglycerol kinase (ATP): DGKI (128073619), DGKA (128074172), DGKK (128075865), DGKG (128082247), DGKD (128082801), DGKE (128083290), DGKZ (128086312), DGKB (128086595), DGKQ (128089739), DGKH (128092085).
  Links Triacylglycerol and 1,2-Diacyl-sn-glycerol. Triacylglycerol + CoA <=> 1,2-Diacyl-sn-glycerol + Acyl-CoA (R02251, EC 2.3.1.20). Catalysed by diacylglycerol O-acyltransferase 2: 128076077, DGAT2 (128088612).
  Phosphatidylcholine <=> (9Z,12Z,15Z)-Octadecatrienoic acid. Phosphatidylcholine + H2O <=> 1-Acyl-sn-glycero-3-phosphocholine + (9Z,12Z,15Z)-Octadecatrienoic acid (R07859, EC 3.1.1.4). Catalysed by secretory phospholipase A2: PLA2G12B (128077897), PLA2G10 (128078860), PROCA1 (128083735), PLA2G1B (128084083), PLA2G3 (128084167), 128084998, 128085000, 128091794; phospholipase B1, membrane-associated: PLB1 (128090154); cytosolic phospholipase A2: PLA2G4A (128072158), 128085740, 128086480, 128086481, 128086482, PLA2G4B (128087044), PLA2G4F (128087419), 128087420, 128087421, 128087422; calcium-independent phospholipase A2: PLA2G6 (128073413).
  Phosphatidylethanolamine <=> 1,2-Diacyl-sn-glycerol. Phosphatidylethanolamine + H2O <=> 1,2-Diacyl-sn-glycerol + Ethanolamine phosphate (R02052, EC 3.1.4.62). Catalysed by sphingomyelin synthase / ceramide phosphoethanolamine synthase / phosphatidylethanolamine phospholipase C: SGMS1 (128077924), SGMS2 (128079993); ceramide phosphoethanolamine synthase / phosphatidylethanolamine phospholipase C: SAMD8 (128077769).
  Phosphatidylethanolamine <=> Phosphatidyl-N-methylethanolamine. S-Adenosyl-L-methionine + Phosphatidylethanolamine <=> S-Adenosyl-L-homocysteine + Phosphatidyl-N-methylethanolamine (R02056, EC 2.1.1.17). Catalysed by phosphatidylethanolamine/phosphatidyl-N-methylethanolamine N-methyltransferase: PEMT (128078906).
  Phosphatidyl-N-methylethanolamine <=> Phosphatidyl-N-dimethylethanolamine. S-Adenosyl-L-methionine + Phosphatidyl-N-methylethanolamine <=> S-Adenosyl-L-homocysteine + Phosphatidyl-N-dimethylethanolamine (R03424, EC 2.1.1.71). Catalysed by phosphatidylethanolamine/phosphatidyl-N-methylethanolamine N-methyltransferase: PEMT.
  Phosphatidyl-N-dimethylethanolamine <=> Phosphatidylcholine. S-Adenosyl-L-methionine + Phosphatidyl-N-dimethylethanolamine <=> S-Adenosyl-L-homocysteine + Phosphatidylcholine (R01320, EC 2.1.1.71). Catalysed by phosphatidylethanolamine/phosphatidyl-N-methylethanolamine N-methyltransferase: PEMT.
  Phosphatidylethanolamine <=> 1,2-Diacyl-sn-glycerol. CDP-ethanolamine + 1,2-Diacyl-sn-glycerol <=> CMP + Phosphatidylethanolamine (R02057, EC 2.7.8.1). Catalysed by ethanolaminephosphotransferase: SELENOI (128085515), 128090916; choline/ethanolamine phosphotransferase: CEPT1 (128090227).
  Phosphatidylserine <=> Phosphatidylethanolamine. Phosphatidylethanolamine + L-Serine <=> Phosphatidylserine + Ethanolamine (R07376, EC 2.7.8.29). Catalysed by phosphatidylserine synthase 2: PTDSS2 (128087024).
  ADP <=> ATP. ATP + NDP <=> ADP + Nucleoside triphosphate (R00331, EC 2.7.4.6). Catalysed by nucleoside-diphosphate kinase: NME7 (128072007), NME4 (128079109), NME3 (128079111), 128083004, 128083006, NME6 (128091963); adenylate/nucleoside-diphosphate kinase: AK9 (128082041).
  L-Ornithine <=> L-Glutamate 5-semialdehyde. L-Ornithine + 2-Oxoglutarate <=> L-Glutamate 5-semialdehyde + L-Glutamate (R00667, EC 2.6.1.13). Catalysed by ornithine--oxo-acid transaminase: OAT (128077536).
  L-Glutamate 5-semialdehyde <=> L-Glutamyl 5-phosphate. L-Glutamate 5-semialdehyde + Orthophosphate + NADP+ <=> L-Glutamyl 5-phosphate + NADPH + H+ (R03313, EC 1.2.1.41). Catalysed by delta-1-pyrroline-5-carboxylate synthetase: ALDH18A1.
  L-Ornithine <=> Putrescine. L-Ornithine <=> Putrescine + CO2 (R00670, EC 4.1.1.17). Catalysed by ornithine decarboxylase: ODC1 (128081673).
  N-Methylputrescine <=> 1-Methylpyrrolinium. N-Methylputrescine + Oxygen + H+ <=> 1-Methylpyrrolinium + Hydrogen peroxide + Ammonia (R04027, EC 1.4.3.21). Catalysed by primary-amine oxidase: 128089109, 128089110.
  S-Adenosylmethioninamine + Putrescine <=> Spermidine. S-Adenosylmethioninamine + Putrescine <=> 5'-Methylthioadenosine + Spermidine (R01920, EC 2.5.1.16). Catalysed by spermidine synthase: SRM (128085031).
  sn-Glycerol 3-phosphate <=> Glycerone phosphate. sn-Glycerol 3-phosphate + NAD+ <=> Glycerone phosphate + NADH + H+ (R00842, EC 1.1.1.8). Catalysed by glycerol-3-phosphate dehydrogenase (NAD+): 128076772, GPD1L (128086896), GPD1 (128091850).
  sn-Glycerol 3-phosphate <=> Glycerone phosphate. sn-Glycerol 3-phosphate + FAD <=> Glycerone phosphate + FADH2 (R00848, EC 1.1.5.3). Catalysed by glycerol-3-phosphate dehydrogenase: GPD2 (128076876).
  sn-Glycerol 3-phosphate <=> 1-Acyl-sn-glycerol 3-phosphate. sn-Glycerol 3-phosphate + Acyl-CoA <=> 1-Acyl-sn-glycerol 3-phosphate + CoA (R00851, EC 2.3.1.15). Catalysed by glycerol-3-phosphate O-acyltransferase 1/2: GPAM (128077556), GPAT2 (128090172); glycerol-3-phosphate O-acyltransferase 3/4: 128080334, 128080526, GPAT4 (128089969).
  D-Ribulose 5-phosphate <=> D-Xylulose 5-phosphate (R01529, EC 5.1.3.1). Catalysed by ribulose-phosphate 3-epimerase: RPE (128076860).
  4-Hydroxy-3-polyprenylbenzoate <=> 3,4-Dihydroxy-5-polyprenylbenzoate. 4-Hydroxy-3-polyprenylbenzoate + 2 Reduced [2Fe-2S] ferredoxin + Oxygen + 2 H+ <=> 3,4-Dihydroxy-5-polyprenylbenzoate + 2 Oxidized [2Fe-2S] ferredoxin + H2O (R08770, EC 1.14.15.45). Catalysed by 4-hydroxy-3-polyprenylbenzoate 5-hydroxylase / 2-methoxy-6-polyprenylphenol 4-hydroxylase: COQ6 (128086269).
  3,4-Dihydroxy-5-polyprenylbenzoate <=> 3-Methoxy-4-hydroxy-5-polyprenylbenzoate. 3,4-Dihydroxy-5-polyprenylbenzoate + S-Adenosyl-L-methionine <=> 3-Methoxy-4-hydroxy-5-polyprenylbenzoate + S-Adenosyl-L-homocysteine (R08771, EC 2.1.1.114). Catalysed by polyprenyldihydroxybenzoate methyltransferase / 3-demethylubiquinol 3-O-methyltransferase: COQ3 (128083307).
  3-Methoxy-4-hydroxy-5-polyprenylbenzoate <=> 2-Polyprenyl-6-methoxyphenol. 3-Methoxy-4-hydroxy-5-polyprenylbenzoate <=> 2-Polyprenyl-6-methoxyphenol + CO2 (R08772, EC 4.1.1.130). Catalysed by 4-hydroxy-3-methoxy-5-polyprenylbenzoate decarboxylase: COQ4 (128073711).
  2-Polyprenyl-6-methoxyphenol <=> 2-Polyprenyl-6-methoxy-1,4-benzoquinone. 2-Polyprenyl-6-methoxyphenol + Oxygen <=> 2-Polyprenyl-6-methoxy-1,4-benzoquinone + H2O (R08773, EC 1.14.13.-). Catalysed by 4-hydroxy-3-polyprenylbenzoate 5-hydroxylase / 2-methoxy-6-polyprenylphenol 4-hydroxylase: COQ6.
  2-Polyprenyl-6-methoxy-1,4-benzoquinone <=> 2-Polyprenyl-3-methyl-6-methoxy-1,4-benzoquinone. 2-Polyprenyl-6-methoxy-1,4-benzoquinone + S-Adenosyl-L-methionine <=> 2-Polyprenyl-3-methyl-6-methoxy-1,4-benzoquinone + S-Adenosyl-L-homocysteine (R08774). Catalysed by 2-methoxy-6-polyprenyl-1,4-benzoquinol methylase: COQ5.
  2-Polyprenyl-3-methyl-6-methoxy-1,4-benzoquinone <=> 2-Polyprenyl-3-methyl-5-hydroxy-6-methoxy-1,4-benzoquinone. 2-Polyprenyl-3-methyl-6-methoxy-1,4-benzoquinone + Reduced acceptor + Oxygen <=> 2-Polyprenyl-3-methyl-5-hydroxy-6-methoxy-1,4-benzoquinone + Acceptor + H2O (R08775, EC 1.14.13.-). Catalysed by 3-demethoxyubiquinol 3-hydroxylase: COQ7.
  2-Polyprenyl-3-methyl-5-hydroxy-6-methoxy-1,4-benzoquinone <=> Ubiquinone. 2-Polyprenyl-3-methyl-5-hydroxy-6-methoxy-1,4-benzoquinone + S-Adenosyl-L-methionine <=> Ubiquinone + S-Adenosyl-L-homocysteine (R08781, EC 2.1.1.64). Catalysed by polyprenyldihydroxybenzoate methyltransferase / 3-demethylubiquinol 3-O-methyltransferase: COQ3.
  2-Polyprenyl-3-methyl-6-methoxy-1,4-benzoquinone <=> 2-Polyprenyl-3-methyl-5-hydroxy-6-methoxy-1,4-benzoquinone. 2-Polyprenyl-3-methyl-6-methoxy-1,4-benzoquinone + NADH + Oxygen <=> 2-Polyprenyl-3-methyl-5-hydroxy-6-methoxy-1,4-benzoquinone + NAD+ + H2O (R13408, EC 1.14.13.253). Catalysed by 3-demethoxyubiquinone 3-hydroxylase (NADH): COQ7.
  D-Fructose 6-phosphate <=> D-Fructose 1,6-bisphosphate. ATP + D-Fructose 6-phosphate <=> ADP + D-Fructose 1,6-bisphosphate (R00756, EC 2.7.1.11). Catalysed by 6-phosphofructokinase 1: PFKL (128081765), PFKP (128085548).
  D-Fructose 1,6-bisphosphate <=> Glycerone phosphate + D-Glyceraldehyde 3-phosphate (R01068, EC 4.1.2.13). Catalysed by fructose-bisphosphate aldolase, class I: ALDOC (128083507), ALDOB (128089326).
  D-Glyceraldehyde 3-phosphate <=> Glycerone phosphate (R01015, EC 5.3.1.1). Catalysed by triosephosphate isomerase (TIM): TPI1 (128089893).
  D-Glyceraldehyde 3-phosphate <=> 3-Phospho-D-glyceroyl phosphate. D-Glyceraldehyde 3-phosphate + Orthophosphate + NAD+ <=> 3-Phospho-D-glyceroyl phosphate + NADH + H+ (R01061, EC 1.2.1.12). Catalysed by glyceraldehyde 3-phosphate dehydrogenase (phosphorylating): GAPDH (128089857).
  D-Glyceraldehyde 3-phosphate + D-Fructose 6-phosphate <=> D-Erythrose 4-phosphate + D-Xylulose 5-phosphate. D-Fructose 6-phosphate + D-Glyceraldehyde 3-phosphate <=> D-Erythrose 4-phosphate + D-Xylulose 5-phosphate (R01067, EC 2.2.1.1). Catalysed by transketolase: TKT (128078548).
  D-Glyceraldehyde 3-phosphate + Sedoheptulose 7-phosphate <=> D-Xylulose 5-phosphate + D-Ribose 5-phosphate. Sedoheptulose 7-phosphate + D-Glyceraldehyde 3-phosphate <=> D-Ribose 5-phosphate + D-Xylulose 5-phosphate (R01641, EC 2.2.1.1). Catalysed by transketolase: TKT.
  D-Ribose 5-phosphate <=> 5-Phospho-alpha-D-ribose 1-diphosphate. ATP + D-Ribose 5-phosphate <=> AMP + 5-Phospho-alpha-D-ribose 1-diphosphate (R01049, EC 2.7.6.1). Catalysed by ribose-phosphate pyrophosphokinase: PRPS2 (128071697), PRPS1 (128076127).
  D-Ribose 5-phosphate <=> D-Ribulose 5-phosphate (R01056, EC 5.3.1.6). Catalysed by ribose 5-phosphate isomerase A: RPIA (128080660).
  D-Glyceraldehyde 3-phosphate + Sedoheptulose 7-phosphate <=> D-Erythrose 4-phosphate + D-Fructose 6-phosphate. Sedoheptulose 7-phosphate + D-Glyceraldehyde 3-phosphate <=> D-Erythrose 4-phosphate + D-Fructose 6-phosphate (R08575, EC 2.2.1.2). Catalysed by transaldolase: TALDO1 (128087108).
  D-Fructose 6-phosphate <=> D-Fructose 1,6-bisphosphate. D-Fructose 1,6-bisphosphate + H2O <=> D-Fructose 6-phosphate + Orthophosphate (R00762, EC 3.1.3.11). Catalysed by fructose-1,6-bisphosphatase I: 128089606, 128089607.
  L-2-Aminoadipate <=> 2-Oxoadipate. L-2-Aminoadipate + 2-Oxoglutarate <=> 2-Oxoadipate + L-Glutamate (R01939, EC 2.6.1.39). Catalysed by kynurenine/2-aminoadipate aminotransferase: AADAT (128084259).
  2-Oxoadipate <=> Glutaryl-CoA. 2-Oxoadipate + CoA + NAD+ <=> Glutaryl-CoA + CO2 + NADH + H+ (R01933, EC 1.2.1.-). Catalysed by dihydrolipoyl dehydrogenase: DLD; 2-oxoglutarate dehydrogenase E2 component (dihydrolipoamide succinyltransferase): DLST; 2-oxoadipate dehydrogenase E1 component: DHTKD1 (128079725).
  L-2-Aminoadipate 6-semialdehyde <=> N6-(L-1,3-Dicarboxypropyl)-L-lysine. N6-(L-1,3-Dicarboxypropyl)-L-lysine + NAD+ + H2O <=> L-Glutamate + L-2-Aminoadipate 6-semialdehyde + NADH + H+ (R02313, EC 1.5.1.9). Catalysed by alpha-aminoadipic semialdehyde synthase: AASS (128073735).
  N6-(L-1,3-Dicarboxypropyl)-L-lysine <=> L-Lysine. N6-(L-1,3-Dicarboxypropyl)-L-lysine + NADP+ + H2O <=> L-Lysine + 2-Oxoglutarate + NADPH + H+ (R00716, EC 1.5.1.8). Catalysed by alpha-aminoadipic semialdehyde synthase: AASS.
  L-2-Aminoadipate <=> L-2-Aminoadipate 6-semialdehyde. L-2-Aminoadipate 6-semialdehyde + NAD+ + H2O <=> L-2-Aminoadipate + NADH + H+ (R03102, EC 1.2.1.31). Catalysed by aldehyde dehydrogenase family 7 member A1: ALDH7A1.
  L-2-Aminoadipate <=> L-2-Aminoadipate 6-semialdehyde. L-2-Aminoadipate 6-semialdehyde + NADP+ + H2O <=> L-2-Aminoadipate + NADPH + H+ (R03103, EC 1.2.1.31). Catalysed by aldehyde dehydrogenase family 7 member A1: ALDH7A1.
  Cephalosporin C <=> (7R)-7-(5-Carboxy-5-oxopentanoyl)aminocephalosporinate. Cephalosporin C + H2O + Oxygen <=> (7R)-7-(5-Carboxy-5-oxopentanoyl)aminocephalosporinate + Ammonia + Hydrogen peroxide (R07400, EC 1.4.3.3). Catalysed by D-amino-acid oxidase: DAO (128084697).
  S-Adenosyl-L-methionine <=> S-Adenosylmethioninamine. S-Adenosyl-L-methionine + H+ <=> S-Adenosylmethioninamine + CO2 (R00178, EC 4.1.1.50). Catalysed by S-adenosylmethionine decarboxylase: AMD1 (128082024).
  L-Arginine <=> Urea + L-Ornithine. L-Arginine + H2O <=> L-Ornithine + Urea (R00551, EC 3.5.3.1). Catalysed by arginase: ARG2 (128086488).
  L-Arginine <=> L-Citrulline. 2 L-Arginine + 4 Oxygen + 3 NADPH + 3 H+ <=> 2 Nitric oxide + 2 L-Citrulline + 3 NADP+ + 4 H2O (R00557, EC 1.14.13.39). Catalysed by nitric-oxide synthase, brain: NOS1 (128084048); nitric-oxide synthase, inducible: NOS2 (128083623); nitric-oxide synthase, endothelial: NOS3 (128085808).
  L-Arginine <=> Agmatine. L-Arginine <=> Agmatine + CO2 (R00566, EC 4.1.1.19). Catalysed by arginine decarboxylase: AZIN2 (128088391).
  Propanoyl-CoA <=> (S)-Methylmalonyl-CoA. ATP + Propanoyl-CoA + HCO3- <=> ADP + Orthophosphate + (S)-Methylmalonyl-CoA (R01859, EC 6.4.1.3). Catalysed by propionyl-CoA carboxylase alpha subunit: PCCA (128092229); propionyl-CoA carboxylase beta subunit: PCCB (128082774).
  Isocitrate <=> 2-Oxoglutarate. Isocitrate + NAD+ <=> 2-Oxoglutarate + CO2 + NADH + H+ (R00709, EC 1.1.1.41). Catalysed by isocitrate dehydrogenase (NAD+): IDH3B (128072961), IDH3A (128075107).
  Isocitrate <=> Oxalosuccinate. Isocitrate + NADP+ <=> Oxalosuccinate + NADPH + H+ (R01899, EC 1.1.1.42). Catalysed by isocitrate dehydrogenase: IDH2 (128075661), IDH1 (128077213).
  Oxalosuccinate <=> 2-Oxoglutarate. Oxalosuccinate <=> 2-Oxoglutarate + CO2 (R00268, EC 1.1.1.42). Catalysed by isocitrate dehydrogenase: IDH2, IDH1.
  (S)-Malate <=> Fumarate. (S)-Malate <=> Fumarate + H2O (R01082, EC 4.2.1.2). Catalysed by fumarate hydratase, class II: FH (128091439).
  D-Glucose 1-phosphate <=> alpha-D-Glucose 6-phosphate (R00959, EC 5.4.2.2). Catalysed by phosphoglucomutase: PGM1 (128072749); phosphoglucomutase / phosphopentomutase: PGM2 (128080755).
  alpha-D-Glucose 6-phosphate <=> beta-D-Glucose 6-phosphate (R02739, EC 5.3.1.9). Catalysed by glucose-6-phosphate isomerase: GPI (128082325).
  beta-D-Glucose 6-phosphate <=> D-Glucono-1,5-lactone 6-phosphate. beta-D-Glucose 6-phosphate + NADP+ <=> D-Glucono-1,5-lactone 6-phosphate + NADPH + H+ (R02736, EC 1.1.1.363, 1.1.1.49). Catalysed by hexose-6-phosphate dehydrogenase: H6PD (128085136).
  D-Glucono-1,5-lactone 6-phosphate <=> 6-Phospho-D-gluconate. D-Glucono-1,5-lactone 6-phosphate + H2O <=> 6-Phospho-D-gluconate (R02035, EC 3.1.1.31). Catalysed by 6-phosphogluconolactonase: PGLS (128074229); hexose-6-phosphate dehydrogenase: H6PD.
  6-Phospho-D-gluconate <=> D-Ribulose 5-phosphate. 6-Phospho-D-gluconate + NADP+ <=> D-Ribulose 5-phosphate + CO2 + NADPH + H+ (R01528, EC 1.1.1.44). Catalysed by 6-phosphogluconate dehydrogenase: PGD (128084841).
  6-Phospho-D-gluconate <=> D-Ribulose 5-phosphate. 6-Phospho-D-gluconate + NAD+ <=> D-Ribulose 5-phosphate + CO2 + NADH + H+ (R10221, EC 1.1.1.343). Catalysed by 6-phosphogluconate dehydrogenase: PGD.
  alpha-D-Glucose 6-phosphate <=> beta-D-Fructose 6-phosphate (R02740, EC 5.3.1.9). Catalysed by glucose-6-phosphate isomerase: GPI.
  alpha-D-Glucose 6-phosphate <=> D-Fructose 6-phosphate (R13199, EC 5.3.1.9). Catalysed by glucose-6-phosphate isomerase: GPI.
  D-Glucose 1-phosphate <=> D-Glucose 6-phosphate (R08639, EC 5.4.2.2). Catalysed by phosphoglucomutase: PGM1.
  D-Glucose 6-phosphate <=> D-Glucose. ATP + D-Glucose <=> ADP + D-Glucose 6-phosphate (R00299, EC 2.7.1.1, 2.7.1.2). Catalysed by hexokinase: 128076272, HK1 (128078104), HK3 (128081670); glucokinase: GCK (128090214).
  D-Glucono-1,5-lactone <=> D-Gluconic acid. D-Glucono-1,5-lactone + H2O <=> D-Gluconic acid (R01519, EC 3.1.1.17). Catalysed by gluconolactonase: RGN (128071789), 128071793.
  D-Gluconic acid <=> 6-Phospho-D-gluconate. ATP + D-Gluconic acid <=> ADP + 6-Phospho-D-gluconate (R01737, EC 2.7.1.12). Catalysed by gluconokinase: IDNK (128089402).
  D-Glucose 6-phosphate <=> D-Glucose. D-Glucose 6-phosphate + H2O <=> D-Glucose + Orthophosphate (R00303, EC 3.1.3.9). Catalysed by glucose-6-phosphatase: G6PC3 (128074722), G6PC2 (128076811), G6PC1 (128089114).
  D-Glucose 6-phosphate <=> D-Fructose 6-phosphate (R00771, EC 5.3.1.9). Catalysed by glucose-6-phosphate isomerase: GPI.
  D-Glucose 6-phosphate <=> 1D-myo-Inositol 3-phosphate (R07324, EC 5.5.1.4). Catalysed by myo-inositol-1-phosphate synthase: ISYNA1 (128088895).
  1D-myo-Inositol 3-phosphate <=> myo-Inositol. 1D-myo-Inositol 3-phosphate + H2O <=> myo-Inositol + Orthophosphate (R01187, EC 3.1.3.25). Catalysed by myo-inositol-1(or 4)-monophosphatase: IMPA1 (128091208), IMPA2 (128091461).
  Starch <=> D-Glucose 1-phosphate. Starch + Orthophosphate <=> Amylose + D-Glucose 1-phosphate (R02111, EC 2.4.1.1). Catalysed by glycogen phosphorylase: PYGL (128087182), 128089618; glycogen debranching enzyme: AGL (128072098).
  Starch <=> Maltose + Dextrin. Starch <=> Dextrin + Maltose (R02112, EC 3.2.1.1). Catalysed by alpha-amylase: 128072129, 128072130.
  Maltodextrin <=> Maltose. Maltodextrin + H2O <=> Maltose (R11262, EC 3.2.1.1). Catalysed by alpha-amylase: 128072129, 128072130.
  Succinate <=> Succinyl-CoA. GTP + Succinate + CoA <=> GDP + Orthophosphate + Succinyl-CoA (R00432, EC 6.2.1.4). Catalysed by succinyl-CoA synthetase alpha subunit: SUCLG1 (128080658); succinyl-CoA synthetase beta subunit: SUCLA2 (128071648), SUCLG2 (128078726).
  Succinate <=> Succinyl-CoA. ITP + Succinate + CoA <=> IDP + Orthophosphate + Succinyl-CoA (R00727, EC 6.2.1.4). Catalysed by succinyl-CoA synthetase alpha subunit: SUCLG1; succinyl-CoA synthetase beta subunit: SUCLA2, SUCLG2.
  Succinate <=> Fumarate. Quinone + Succinate <=> Hydroquinone + Fumarate (R02164, EC 1.3.5.1). Catalysed by succinate dehydrogenase (ubiquinone) flavoprotein subunit: SDHA (128091438); succinate dehydrogenase (ubiquinone) iron-sulfur subunit: SDHB (128085152); succinate dehydrogenase (ubiquinone) cytochrome b560 subunit: SDHC (128092057); succinate dehydrogenase (ubiquinone) membrane anchor subunit: SDHD (128087480).
  L-Threonine <=> Glycine. L-Threonine <=> Glycine + Acetaldehyde (R00751, EC 4.1.2.48). Catalysed by threonine aldolase: 128082904.
  L-Threonine <=> 2-Oxobutanoate. L-Threonine <=> 2-Oxobutanoate + Ammonia (R00996, EC 4.3.1.19). Catalysed by threonine dehydratase: 128077917; L-serine/L-threonine ammonia-lyase: SDSL.
  Fe-coproporphyrin III <=> Coproporphyrin III. Fe-coproporphyrin III + 2 H+ <=> Coproporphyrin III + Fe2+ (R11329, EC 4.99.1.9). Catalysed by protoporphyrin/coproporphyrin ferrochelatase: FECH.
  Aminofructose 6-phosphate <=> Iminoerythrose 4-phosphate. Aminofructose 6-phosphate + D-Ribose 5-phosphate <=> Iminoerythrose 4-phosphate + Sedoheptulose 7-phosphate (R06590, EC 2.2.1.1). Catalysed by transketolase: TKT.
  Cadaverine <=> 5-Aminopentanal. Cadaverine + H2O + Oxygen <=> 5-Aminopentanal + Ammonia + Hydrogen peroxide (R06740, EC 1.4.3.21). Catalysed by primary-amine oxidase: 128089109, 128089110.
  AMP <=> ADP. ADP + H2O <=> AMP + Orthophosphate (R00122, EC 3.6.1.5). Catalysed by apyrase: ENTPD1, 128079779, 128079781, 128079782, ENTPD3.
  AMP <=> ADP. ATP + AMP <=> 2 ADP (R00127, EC 2.7.4.3). Catalysed by adenylate kinase: AK5 (128072289), AK4 (128072768), AK1 (128073044), AK8 (128073990), AK7 (128085651), AK2 (128088410); adenylate kinase: AK6 (128089302); adenylate/nucleoside-diphosphate kinase: AK9.
  AMP <=> IMP. AMP + H2O <=> IMP + Ammonia (R00181, EC 3.5.4.6). Catalysed by AMP deaminase: AMPD3 (128086752), AMPD2 (128088051), AMPD1 (128088059).
  IMP <=> 1-(5'-Phosphoribosyl)-5-formamido-4-imidazolecarboxamide. IMP + H2O <=> 1-(5'-Phosphoribosyl)-5-formamido-4-imidazolecarboxamide (R01127, EC 3.5.4.10). Catalysed by phosphoribosylaminoimidazolecarboxamide formyltransferase / IMP cyclohydrolase: ATIC (128076851).
  IMP <=> Xanthosine 5'-phosphate. IMP + NAD+ + H2O <=> Xanthosine 5'-phosphate + NADH + H+ (R01130, EC 1.1.1.205). Catalysed by IMP dehydrogenase: IMPDH2 (128078558).
  Xanthosine 5'-phosphate <=> Xanthine. Xanthosine 5'-phosphate + Diphosphate <=> Xanthine + 5-Phospho-alpha-D-ribose 1-diphosphate (R02142, EC 2.4.2.8). Catalysed by hypoxanthine phosphoribosyltransferase: HPRT1 (128075939), 128082093.
  Xanthosine 5'-phosphate <=> Xanthosine. Xanthosine 5'-phosphate + H2O <=> Xanthosine + Orthophosphate (R02719, EC 3.1.3.5). Catalysed by 5'-nucleotidase: NT5C2 (128077758), NT5M (128079175), NT5C1B (128083502), 128086610, NT5C1A (128088371), 128090180; 5'-nucleotidase: NT5E (128090079).
  Xanthosine <=> Xanthine. Xanthosine + Orthophosphate <=> Xanthine + alpha-D-Ribose 1-phosphate (R02297, EC 2.4.2.1). Catalysed by purine-nucleoside phosphorylase: PNP (128081801).
  AMP <=> ADP. Nucleoside triphosphate + AMP <=> NDP + ADP (R00333, EC 2.7.4.10). Catalysed by nucleoside-triphosphate--adenylate kinase: AK3 (128089304).
  L-Asparagine <=> L-Aspartate. L-Asparagine + H2O <=> L-Aspartate + Ammonia (R00485, EC 3.5.1.1). Catalysed by L-asparaginase / beta-aspartyl-peptidase: ASRGL1 (128082319).
  Sulfate <=> Adenylyl sulfate. ATP + Sulfate <=> Diphosphate + Adenylyl sulfate (R00529, EC 2.7.7.4). Catalysed by 3'-phosphoadenosine 5'-phosphosulfate synthase: PAPSS2 (128077916), PAPSS1 (128079988).
  L-Asparagine <=> L-Aspartate. ATP + L-Aspartate + L-Glutamine + H2O <=> AMP + Diphosphate + L-Asparagine + L-Glutamate (R00578, EC 6.3.5.4). Catalysed by asparagine synthase (glutamine-hydrolysing): ASNS (128085264).
  N-Acetylornithine <=> L-Ornithine. N-Acetylornithine + H2O <=> Acetate + L-Ornithine (R00669, EC 3.5.1.14). Catalysed by aminoacylase: ACY1 (128078465).
  (S)-Lactate <=> Pyruvate. (S)-Lactate + NAD+ <=> Pyruvate + NADH + H+ (R00703, EC 1.1.1.27). Catalysed by L-lactate dehydrogenase: LDHB (128084502), 128087014.
  Ethanol <=> Acetaldehyde. Ethanol + NADP+ <=> Acetaldehyde + NADPH + H+ (R00746, EC 1.1.1.2). Catalysed by alcohol dehydrogenase (NADP+): AKR1A1 (128072813).
  Ethanol <=> Acetaldehyde. Ethanol + NAD+ <=> Acetaldehyde + NADH + H+ (R00754, EC 1.1.1.1). Catalysed by S-(hydroxymethyl)glutathione dehydrogenase / alcohol dehydrogenase: 128080513; alcohol dehydrogenase 1/7: 128080512, 128080517, 128080518, 128080519.
  5-Phosphoribosylamine <=> 5-Phospho-alpha-D-ribose 1-diphosphate. 5-Phosphoribosylamine + Diphosphate + L-Glutamate <=> L-Glutamine + 5-Phospho-alpha-D-ribose 1-diphosphate + H2O (R01072, EC 2.4.2.14). Catalysed by amidophosphoribosyltransferase: PPAT (128080317).
  L-Leucine <=> 4-Methyl-2-oxopentanoate. L-Leucine + 2-Oxoglutarate <=> 4-Methyl-2-oxopentanoate + L-Glutamate (R01090, EC 2.6.1.42). Catalysed by branched-chain amino acid aminotransferase: BCAT1.
  Butanoyl-CoA <=> Crotonoyl-CoA. Butanoyl-CoA + FAD <=> FADH2 + Crotonoyl-CoA (R01175, EC 1.3.3.6, 1.3.8.1). Catalysed by acyl-CoA oxidase: ACOX3, ACOX1; butyryl-CoA dehydrogenase: ACADS (128084144); short-chain 2-methylacyl-CoA dehydrogenase: ACADSB (128077640).
  alpha-D-Glucose <=> beta-D-Glucose (R01602, EC 5.1.3.3). Catalysed by aldose 1-epimerase: GALM (128078937).
  beta-D-Glucose <=> beta-D-Glucose 6-phosphate. ATP + beta-D-Glucose <=> ADP + beta-D-Glucose 6-phosphate (R01600, EC 2.7.1.1, 2.7.1.2). Catalysed by hexokinase: 128076272, HK1, HK3; glucokinase: GCK.
  beta-D-Glucose <=> beta-D-Glucose 6-phosphate. beta-D-Glucose + ADP <=> beta-D-Glucose 6-phosphate + AMP (R09086, EC 2.7.1.147). Catalysed by ADP-dependent glucokinase: ADPGK (128075456).
  alpha-D-Glucose <=> alpha-D-Glucose 6-phosphate. ATP + alpha-D-Glucose <=> ADP + alpha-D-Glucose 6-phosphate (R01786, EC 2.7.1.1, 2.7.1.2). Catalysed by hexokinase: 128076272, HK1, HK3; glucokinase: GCK.
  (S)-3-Hydroxybutanoyl-CoA <=> Acetoacetyl-CoA. (S)-3-Hydroxybutanoyl-CoA + NAD+ <=> Acetoacetyl-CoA + NADH + H+ (R01975, EC 1.1.1.35). Catalysed by 3-hydroxyacyl-CoA dehydrogenase: HADH (128079994); enoyl-CoA hydratase / 3-hydroxyacyl-CoA dehydrogenase / 3,2-trans-enoyl-CoA isomerase: EHHADH (128082767).
  2-Hexaprenyl-3-methyl-5-hydroxy-6-methoxy-1,4-benzoquinone <=> Ubiquinone-6. 2-Hexaprenyl-3-methyl-5-hydroxy-6-methoxy-1,4-benzoquinone + S-Adenosyl-L-methionine <=> Ubiquinone-6 + S-Adenosyl-L-homocysteine (R02175, EC 2.1.1.64). Catalysed by polyprenyldihydroxybenzoate methyltransferase / 3-demethylubiquinol 3-O-methyltransferase: COQ3.
  Bilirubin <=> Bilirubin beta-diglucuronide. 2 UDP-glucuronate + Bilirubin <=> 2 UDP + Bilirubin beta-diglucuronide (R02389, EC 2.4.1.17). Catalysed by glucuronosyltransferase: 128076891, 128076892, 128076895, 128076896, 128080615.
  Bilirubin beta-diglucuronide <=> D-Urobilinogen. Bilirubin beta-diglucuronide + 2 H2O + 3 Reduced acceptor <=> D-Urobilinogen + 2 D-Glucuronate + 3 Acceptor (R04979, EC 3.2.1.31). Catalysed by beta-glucuronidase: GUSB (128083567).
  Bilirubin <=> Biliverdin. Bilirubin + NAD+ <=> Biliverdin + NADH + H+ (R02391, EC 1.3.1.24). Catalysed by biliverdin reductase: BLVRA (128088448).
  Bilirubin <=> Biliverdin. Bilirubin + NADP+ <=> Biliverdin + NADPH + H+ (R02393, EC 1.3.1.24). Catalysed by biliverdin reductase: BLVRA.
  Prunasin <=> Mandelonitrile. Prunasin + H2O <=> Mandelonitrile + D-Glucose (R02558, EC 3.2.1.21). Catalysed by beta-glucosidase: 128088344.
  Long-chain acyl-CoA <=> Long-chain fatty acid. Long-chain acyl-CoA + H2O <=> Long-chain fatty acid + CoA (R09450, EC 3.1.2.2). Catalysed by acyl-coenzyme A thioesterase 1/2/4: 128087021, 128087045, 128087153; acyl-coenzyme A thioesterase THEM4: 128071884; acyl-coenzyme A thioesterase 7: ACOT7 (128084939).
  Long-chain acyl-CoA <=> Long-chain alcohol. Long-chain acyl-CoA + 2 NADPH + 2 H+ <=> Long-chain alcohol + 2 NADP+ + CoA (R10104, EC 1.2.1.84). Catalysed by alcohol-forming fatty acyl-CoA reductase: FAR2 (128084467), FAR1 (128086111).
  Prunasin <=> Amygdalin. Prunasin + D-Glucose <=> Amygdalin + H2O (R02985, EC 3.2.1.21). Catalysed by beta-glucosidase: 128088344.
  (S)-3-Hydroxybutanoyl-CoA <=> Crotonoyl-CoA. (S)-3-Hydroxybutanoyl-CoA <=> Crotonoyl-CoA + H2O (R03026, EC 4.2.1.17). Catalysed by enoyl-CoA hydratase: ECHS1 (128077492); enoyl-CoA hydratase / 3-hydroxyacyl-CoA dehydrogenase / 3,2-trans-enoyl-CoA isomerase: EHHADH; enoyl-CoA hydratase / long-chain 3-hydroxyacyl-CoA dehydrogenase: HADHA (128084877).
  (S)-2-Methylbutanoyl-CoA <=> 2-Methylbut-2-enoyl-CoA. (S)-2-Methylbutanoyl-CoA + Acceptor <=> 2-Methylbut-2-enoyl-CoA + Reduced acceptor (R03172, EC 1.3.8.1, 1.3.8.5). Catalysed by butyryl-CoA dehydrogenase: ACADS; short-chain 2-methylacyl-CoA dehydrogenase: ACADSB.
  Links (S)-2-Methylbutanoyl-CoA and CoA. (S)-2-Methylbutanoyl-CoA + Enzyme N6-(dihydrolipoyl)lysine <=> CoA + [Dihydrolipoyllysine-residue (2-methylpropanoyl)transferase] S-(2-methylbutanoyl)dihydrolipoyllysine (R03174, EC 2.3.1.168). Catalysed by 2-oxoisovalerate dehydrogenase E2 component (dihydrolipoyl transacylase): DBT (128072110).
  Calcidiol <=> Vitamin D3. Calcidiol + [Oxidized NADPH---hemoprotein reductase] + H2O <=> Vitamin D3 + [Reduced NADPH---hemoprotein reductase] + Oxygen (R03611, EC 1.14.14.24). Catalysed by vitamin D 25-hydroxylase: 128087054.
  5-Phosphoribosylamine <=> 5'-Phosphoribosylglycinamide. ATP + 5-Phosphoribosylamine + Glycine <=> ADP + Orthophosphate + 5'-Phosphoribosylglycinamide (R04144, EC 6.3.4.13). Catalysed by phosphoribosylamine--glycine ligase / phosphoribosylglycinamide formyltransferase / phosphoribosylformylglycinamidine cyclo-ligase: GART (128076347), 128076363.
  5'-Phosphoribosylglycinamide <=> 5'-Phosphoribosyl-N-formylglycinamide. 10-Formyltetrahydrofolate + 5'-Phosphoribosylglycinamide <=> Tetrahydrofolate + 5'-Phosphoribosyl-N-formylglycinamide (R04325, EC 2.1.2.2). Catalysed by phosphoribosylamine--glycine ligase / phosphoribosylglycinamide formyltransferase / phosphoribosylformylglycinamidine cyclo-ligase: GART, 128076363.
  2-(Formamido)-N1-(5'-phosphoribosyl)acetamidine <=> Aminoimidazole ribotide. ATP + 2-(Formamido)-N1-(5'-phosphoribosyl)acetamidine <=> ADP + Orthophosphate + Aminoimidazole ribotide (R04208, EC 6.3.3.1). Catalysed by phosphoribosylamine--glycine ligase / phosphoribosylglycinamide formyltransferase / phosphoribosylformylglycinamidine cyclo-ligase: GART, 128076363.
  1-(5-Phospho-D-ribosyl)-5-amino-4-imidazolecarboxylate <=> Aminoimidazole ribotide. 1-(5-Phospho-D-ribosyl)-5-amino-4-imidazolecarboxylate <=> Aminoimidazole ribotide + CO2 (R04209, EC 4.1.1.21). Catalysed by phosphoribosylaminoimidazole carboxylase / phosphoribosylaminoimidazole-succinocarboxamide synthase: 128080320.
  1-(5-Phospho-D-ribosyl)-5-amino-4-imidazolecarboxylate <=> 1-(5'-Phosphoribosyl)-5-amino-4-(N-succinocarboxamide)-imidazole. ATP + 1-(5-Phospho-D-ribosyl)-5-amino-4-imidazolecarboxylate + L-Aspartate <=> ADP + Orthophosphate + 1-(5'-Phosphoribosyl)-5-amino-4-(N-succinocarboxamide)-imidazole (R04591, EC 6.3.2.6). Catalysed by phosphoribosylaminoimidazole carboxylase / phosphoribosylaminoimidazole-succinocarboxamide synthase: 128080320.
  1-(5'-Phosphoribosyl)-5-amino-4-(N-succinocarboxamide)-imidazole <=> 1-(5'-Phosphoribosyl)-5-amino-4-imidazolecarboxamide. 1-(5'-Phosphoribosyl)-5-amino-4-(N-succinocarboxamide)-imidazole <=> Fumarate + 1-(5'-Phosphoribosyl)-5-amino-4-imidazolecarboxamide (R04559, EC 4.3.2.2). Catalysed by adenylosuccinate lyase: ADSL (128073529).
  1-(5'-Phosphoribosyl)-5-amino-4-imidazolecarboxamide <=> 1-(5'-Phosphoribosyl)-5-formamido-4-imidazolecarboxamide. 10-Formyltetrahydrofolate + 1-(5'-Phosphoribosyl)-5-amino-4-imidazolecarboxamide <=> Tetrahydrofolate + 1-(5'-Phosphoribosyl)-5-formamido-4-imidazolecarboxamide (R04560, EC 2.1.2.3). Catalysed by phosphoribosylaminoimidazolecarboxamide formyltransferase / IMP cyclohydrolase: ATIC.
  (2S,3S)-3-Hydroxy-2-methylbutanoyl-CoA <=> 2-Methylacetoacetyl-CoA. (2S,3S)-3-Hydroxy-2-methylbutanoyl-CoA + NAD+ <=> 2-Methylacetoacetyl-CoA + NADH + H+ (R04203, EC 1.1.1.35). Catalysed by 3-hydroxyacyl-CoA dehydrogenase: HADH; enoyl-CoA hydratase / 3-hydroxyacyl-CoA dehydrogenase / 3,2-trans-enoyl-CoA isomerase: EHHADH.
  (2S,3S)-3-Hydroxy-2-methylbutanoyl-CoA <=> 2-Methylbut-2-enoyl-CoA. (2S,3S)-3-Hydroxy-2-methylbutanoyl-CoA <=> 2-Methylbut-2-enoyl-CoA + H2O (R04204, EC 4.2.1.17). Catalysed by enoyl-CoA hydratase: ECHS1; enoyl-CoA hydratase / 3-hydroxyacyl-CoA dehydrogenase / 3,2-trans-enoyl-CoA isomerase: EHHADH; enoyl-CoA hydratase / long-chain 3-hydroxyacyl-CoA dehydrogenase: HADHA.
  Lathosterol <=> 7-Dehydrocholesterol. Lathosterol + 2 Ferrocytochrome b5 + Oxygen + 2 H+ <=> 7-Dehydrocholesterol + 2 Ferricytochrome b5 + 2 H2O (R07215, EC 1.14.19.20). Catalysed by Delta7-sterol 5-desaturase: SC5D.
  1,7-Dimethylxanthine <=> 5-Acetylamino-6-formylamino-3-methyluracil (R07940, EC 2.3.1.5). Catalysed by arylamine N-acetyltransferase: 128082059, 128082061, 128082062.
  1,7-Dimethylxanthine <=> 1,7-Dimethyluric acid. 1,7-Dimethylxanthine + Oxygen + H2O <=> 1,7-Dimethyluric acid + Hydrogen peroxide (R07977, EC 1.17.3.2). Catalysed by xanthine dehydrogenase/oxidase: XDH (128077512).
  alpha-D-Glucose <=> alpha-D-Glucose 6-phosphate. alpha-D-Glucose + ADP <=> alpha-D-Glucose 6-phosphate + AMP (R09085, EC 2.7.1.147). Catalysed by ADP-dependent glucokinase: ADPGK.
  Very-long-chain (3R)-3-hydroxyacyl-CoA <=> Very-long-chain 3-oxoacyl-CoA. Very-long-chain (3R)-3-hydroxyacyl-CoA + NADP+ <=> Very-long-chain 3-oxoacyl-CoA + NADPH + H+ (R10826, EC 1.1.1.330). Catalysed by 17beta-estradiol 17-dehydrogenase / very-long-chain 3-oxoacyl-CoA reductase: HSD17B12 (128085364).
  Very-long-chain (3R)-3-hydroxyacyl-CoA <=> Very-long-chain trans-2,3-dehydroacyl-CoA. Very-long-chain (3R)-3-hydroxyacyl-CoA <=> Very-long-chain trans-2,3-dehydroacyl-CoA + H2O (R10827, EC 4.2.1.134). Catalysed by very-long-chain (3R)-3-hydroxyacyl-CoA dehydratase: HACD3 (128075587), HACD2 (128076625), HACD1 (128086025), HACD4 (128089269).
  Very-long-chain trans-2,3-dehydroacyl-CoA <=> Very-long-chain acyl-CoA. Very-long-chain acyl-CoA + NADP+ <=> Very-long-chain trans-2,3-dehydroacyl-CoA + NADPH + H+ (R10828, EC 1.3.1.93). Catalysed by very-long-chain enoyl-CoA reductase: TECR (128072541).
  UDP-glucose <=> D-Glucose 1-phosphate. UDP-glucose + H2O <=> UMP + D-Glucose 1-phosphate (R00287, EC 3.6.1.9). Catalysed by ectonucleotide pyrophosphatase/phosphodiesterase family member 1/3: ENPP1 (128074925), ENPP3 (128074929).
  UDP-glucose <=> D-Glucose 1-phosphate. UTP + D-Glucose 1-phosphate <=> Diphosphate + UDP-glucose (R00289, EC 2.7.7.9). Catalysed by UTP--glucose-1-phosphate uridylyltransferase: UGP2 (128088536).
  UDP-glucose <=> Amylose. UDP-glucose + Amylose <=> UDP + Amylose (R00292, EC 2.4.1.11). Catalysed by glycogen synthase: GYS2 (128084501); glycogenin: GYG2 (128071717), GYG1 (128082404).
  D-Fructose <=> D-Fructose 6-phosphate. ATP + D-Fructose <=> ADP + D-Fructose 6-phosphate (R00760, EC 2.7.1.1). Catalysed by hexokinase: 128076272, HK1, HK3.
  Sucrose <=> D-Fructose. Sucrose + H2O <=> D-Fructose + D-Glucose (R00801, EC 3.2.1.20). Catalysed by alpha-glucosidase: 128079499; maltase-glucoamylase: SI (128081932); lysosomal alpha-glucosidase: 128079293, GAA (128082886); neutral alpha-glucosidase C: GANC (128087416).
  (S)-3-Methyl-2-oxopentanoic acid + Enzyme N6-(lipoyl)lysine <=> [Dihydrolipoyllysine-residue (2-methylpropanoyl)transferase] S-(2-methylbutanoyl)dihydrolipoyllysine + CO2 (R04225, EC 1.2.4.4). Catalysed by 2-oxoisovalerate dehydrogenase E1 component subunit beta: BCKDHB (128087202).
  Episterol + 2 Ferrocytochrome b5 + Oxygen + 2 H+ <=> 5,7,24(28)-Ergostatrienol + 2 Ferricytochrome b5 + 2 H2O (R07505). Catalysed by Delta7-sterol 5-desaturase: SC5D.
  Enzyme N6-(dihydrolipoyl)lysine + NAD+ <=> Enzyme N6-(lipoyl)lysine + NADH + H+ (R07618, EC 1.8.1.4). Catalysed by dihydrolipoyl dehydrogenase: DLD.

## Other genes on the map
  PDHX (128086531): pyruvate dehydrogenase protein X component, mitochondrial isoform X1 [K13997]
  BPNT2 (128091421): Golgi-resident adenosine 3',5'-bisphosphate 3'-phosphatase [K15759; EC 3.1.3.7]

## Modules complete in this genome
  C10-C20 isoprenoid biosynthesis, non-plant eukaryotes (M00367)
  C5 isoprenoid biosynthesis, mevalonate pathway (M00095)
